Transport, periplasmatic in Escherichia coli 95 0941 (part 5 of 6)
Subsystem of AGORA2 Escherichia coli 95 0941, a genome-scale metabolic model of Escherichia coli 95 0941, version 2.01. It holds 1157 reactions.

773. D-Mannitol diffusion extracellular to periplasm (MNLtex)
   D-Mannitol [extracellular space] <=> D-Mannitol [periplasm]

774. mannitol transport via PEP:Pyr PTS, periplasmatic (MNLptspp)
   D-Mannitol [periplasm] + Phosphoenolpyruvate [cytosol] => D-Mannitol 1-phosphate [cytosol] + Pyruvate [cytosol]

775. 3-(n-Morpholino)Propanesulfonic Acid diffusion extracellular to periplasm (MOPStex)
   3-(n-Morpholino)Propanesulfonic Acid [extracellular space] <=> 3-(n-Morpholino)Propanesulfonic Acid [periplasm]

776. MOPS transport via ABC system, periplasmatic (MOPSabcpp)
   ATP [cytosol] + H2O [cytosol] + 3-(n-Morpholino)Propanesulfonic Acid [periplasm] => ADP [cytosol] + H+ [cytosol] + 3-(n-Morpholino)Propanesulfonic Acid [cytosol] + phosphate [cytosol]

777. Menaquinone 7 secretion, periplasmatic (MQN7tepp)
   Menaquinone 7 [cytosol] => Menaquinone 7 [periplasm]

778. Menaquinone 7 diffusion extracellular to periplasm (MQN7tex)
   Menaquinone 7 [extracellular space] <=> Menaquinone 7 [periplasm]

779. Morphine 3-Glucuronide diffusion extracellular to periplasm (MRPHN_3GLCtex)
   Morphine 3-Glucuronide [extracellular space] <=> Morphine 3-Glucuronide [periplasm]

780. Glucuronate transport in via proton symport Morphine 3-Glucuronide, periplasmatic (MRPHN_3GLCt2pp)
   H+ [periplasm] + Morphine 3-Glucuronide [periplasm] => H+ [cytosol] + Morphine 3-Glucuronide [cytosol]

781. Morphine 6-Glucuronide diffusion extracellular to periplasm (MRPHN_6GLCtex)
   Morphine 6-Glucuronide [extracellular space] <=> Morphine 6-Glucuronide [periplasm]

782. Glucuronate transport in via proton symport Morphine 6-Glucuronide, periplasmatic (MRPHN_6GLCt2pp)
   H+ [periplasm] + Morphine 6-Glucuronide [periplasm] => H+ [cytosol] + Morphine 6-Glucuronide [cytosol]

783. beta-glucuronidase reaction product export Morphine, periplasmatic (MRPHNtepp)
   Morphine [cytosol] => Morphine [periplasm]

784. Morphine diffusion extracellular to periplasm (MRPHNtex)
   Morphine [extracellular space] <=> Morphine [periplasm]

785. methanesulfonate diffusion extracellular to periplasm (MSO3tex)
   methanesulfonate [extracellular space] <=> methanesulfonate [periplasm]

786. methanesulfonate transport via ABC system (periplasm), periplasmatic (MSO3abcpp)
   ATP [cytosol] + H2O [cytosol] + methanesulfonate [periplasm] => ADP [cytosol] + H+ [cytosol] + methanesulfonate [cytosol] + phosphate [cytosol]

787. Transport of Thf, Extracellular , periplasmatic (MTHFTepp)
   5-Methyltetrahydrofolate [cytosol] => 5-Methyltetrahydrofolate [periplasm]

788. Metronidazole Beta-D-Glucuronide diffusion extracellular to periplasm (MTZ_GLCtex)
   Metronidazole Beta-D-Glucuronide [extracellular space] <=> Metronidazole Beta-D-Glucuronide [periplasm]

789. Glucuronate transport in via proton symport Metronidazole Beta-D-Glucuronide, periplasmatic (MTZ_GLCt2pp)
   H+ [periplasm] + Metronidazole Beta-D-Glucuronide [periplasm] => H+ [cytosol] + Metronidazole Beta-D-Glucuronide [cytosol]

790. beta-glucuronidase reaction product export Metronidazole, periplasmatic (MTZtepp)
   Metronidazole [cytosol] => Metronidazole [periplasm]

791. Metronidazole diffusion extracellular to periplasm (MTZtex)
   Metronidazole [extracellular space] <=> Metronidazole [periplasm]

792. Sodium diffusion extracellular to periplasm (NA1tex)
   Sodium [extracellular space] <=> Sodium [periplasm]

793. Nicotinic acid transport by proton symport reversible, periplasmatic (NACt2rpp)
   H+ [cytosol] + Nicotinate [cytosol] <=> H+ [periplasm] + Nicotinate [periplasm]

794. Nicotinate diffusion extracellular to periplasm (NACtex)
   Nicotinate [extracellular space] <=> Nicotinate [periplasm]

795. Sodium Proton Antiporter (H:Na Is 1:1), periplasmatic (NAt3_1pp)
   H+ [periplasm] + Sodium [cytosol] <=> H+ [cytosol] + Sodium [periplasm]

796. Nicotinamide transport by proton symport reversible, periplasmatic (NCAMt2rpp)
   H+ [cytosol] + Nicotinamide [cytosol] <=> H+ [periplasm] + Nicotinamide [periplasm]

797. Nicotinamide diffusion extracellular to periplasm (NCAMtex)
   Nicotinamide [extracellular space] <=> Nicotinamide [periplasm]

798. Nitrosochloramphenicol diffusion extracellular to periplasm (NCHLPHNCLtex)
   Nitrosochloramphenicol [extracellular space] <=> Nitrosochloramphenicol [periplasm]

799. Transport of Ammonium ion, periplasmatic (NH4tbpp)
   Ammonium [periplasm] <=> Ammonium [cytosol]

800. Ammonium diffusion extracellular to periplasm (NH4tex)
   Ammonium [extracellular space] <=> Ammonium [periplasm]

801. NMN diffusion extracellular to periplasm (NMNtex)
   NMN [extracellular space] <=> NMN [periplasm]

802. NMN permease, periplasmatic (NMNPpp)
   NMN [periplasm] => NMN [cytosol]

803. Nitrite diffusion extracellular to periplasm (NO2tex)
   Nitrite [extracellular space] <=> Nitrite [periplasm]

804. nitrite transport in via proton symport, irreversible, periplasmatic (NO2t2pp)
   H+ [periplasm] + Nitrite [periplasm] => H+ [cytosol] + Nitrite [cytosol]

805. nitrate transport in via nitrite antiport, periplasmatic (NO3t7pp)
   Nitrite [cytosol] + Nitrate [periplasm] => Nitrite [periplasm] + Nitrate [cytosol]

806. Nitrate diffusion extracellular to periplasm (NO3tex)
   Nitrate [extracellular space] <=> Nitrate [periplasm]

807. nitrate transport via ABC system, periplasmatic (NO3abcpp), EC 3.6.3.26
   ATP [cytosol] + H2O [cytosol] + Nitrate [periplasm] => ADP [cytosol] + H+ [cytosol] + Nitrate [cytosol] + phosphate [cytosol]

808. nitrate transport in via proton symport, periplasmatic (NO3t2pp)
   H+ [periplasm] + Nitrate [periplasm] => H+ [cytosol] + Nitrate [cytosol]

809. Nisoldipine (M5) Glucuronide diffusion extracellular to periplasm (NSLDP_M5_GLCtex)
   Nisoldipine (M5) Glucuronide [extracellular space] <=> Nisoldipine (M5) Glucuronide [periplasm]

810. Glucuronate transport in via proton symport Nisoldipine (M5) Glucuronide, periplasmatic (NSLDP_M5_GLCt2pp)
   H+ [periplasm] + Nisoldipine (M5) Glucuronide [periplasm] => H+ [cytosol] + Nisoldipine (M5) Glucuronide [cytosol]

811. beta-glucuronidase reaction product export Nisoldipine (M5), periplasmatic (NSLDP_M5tepp)
   Nisoldipine (M5) [cytosol] => Nisoldipine (M5) [periplasm]

812. Nisoldipine (M5) diffusion extracellular to periplasm (NSLDP_M5tex)
   Nisoldipine (M5) [extracellular space] <=> Nisoldipine (M5) [periplasm]

813. Norverapamil Glucuronide diffusion extracellular to periplasm (NVERP_GLCtex)
   Norverapamil Glucuronide [extracellular space] <=> Norverapamil Glucuronide [periplasm]

814. Glucuronate transport in via proton symport Norverapamil Glucuronide, periplasmatic (NVERP_GLCt2pp)
   H+ [periplasm] + Norverapamil Glucuronide [periplasm] => H+ [cytosol] + Norverapamil Glucuronide [cytosol]

815. Norverapamil diffusion extracellular to periplasm (NVERPtex)
   Norverapamil [extracellular space] <=> Norverapamil [periplasm]

816. Nitrazepam, Benzalin, Neozepam diffusion extracellular to periplasm (NZPtex)
   Nitrazepam, Benzalin, Neozepam [extracellular space] <=> Nitrazepam, Benzalin, Neozepam [periplasm]

817. N-Hydroxylated Phenacetin Glucuronide diffusion extracellular to periplasm (N_OH_PHTN_GLCtex)
   N-Hydroxylated Phenacetin Glucuronide [extracellular space] <=> N-Hydroxylated Phenacetin Glucuronide [periplasm]

818. Glucuronate transport in via proton symport N-Hydroxylated Phenacetin Glucuronide, periplasmatic (N_OH_PHTN_GLCt2pp)
   N-Hydroxylated Phenacetin Glucuronide [periplasm] + H+ [periplasm] => N-Hydroxylated Phenacetin Glucuronide [cytosol] + H+ [cytosol]

819. beta-glucuronidase reaction product export N-Hydroxylated Phenacetin, periplasmatic (N_OH_PHTNtepp)
   N-Hydroxylated Phenacetin [cytosol] => N-Hydroxylated Phenacetin [periplasm]

820. N-Hydroxylated Phenacetin diffusion extracellular to periplasm (N_OH_PHTNtex)
   N-Hydroxylated Phenacetin [extracellular space] <=> N-Hydroxylated Phenacetin [periplasm]

821. O2 transport in via diffusion, periplasmatic (O2t5ipp)
   O2 [periplasm] => O2 [cytosol]

822. O2 diffusion extracellular to periplasm (O2tex)
   O2 [extracellular space] <=> O2 [periplasm]

823. octadecanoate (n-C18:0) diffusion extracellular to periplasm (OCDCAtex)
   octadecanoate (n-C18:0) [extracellular space] <=> octadecanoate (n-C18:0) [periplasm]

824. Octadecanoate transport via proton symport, periplasmatic (OCDCAt2pp)
   H+ [periplasm] + octadecanoate (n-C18:0) [periplasm] => H+ [cytosol] + octadecanoate (n-C18:0) [cytosol]

825. O-Desmethylepigalantamine Glucuronide diffusion extracellular to periplasm (ODSM_EGLTMN_GLCtex)
   O-Desmethylepigalantamine Glucuronide [extracellular space] <=> O-Desmethylepigalantamine Glucuronide [periplasm]

826. Glucuronate transport in via proton symport O-Desmethylepigalantamine Glucuronide, periplasmatic (ODSM_EGLTMN_GLCt2pp)
   H+ [periplasm] + O-Desmethylepigalantamine Glucuronide [periplasm] => H+ [cytosol] + O-Desmethylepigalantamine Glucuronide [cytosol]

827. beta-glucuronidase reaction product export O-Desmethylepigalantamine, periplasmatic (ODSM_EGLTMNtepp)
   O-Desmethylepigalantamine [cytosol] => O-Desmethylepigalantamine [periplasm]

828. O-Desmethylepigalantamine diffusion extracellular to periplasm (ODSM_EGLTMNtex)
   O-Desmethylepigalantamine [extracellular space] <=> O-Desmethylepigalantamine [periplasm]

829. O-Desmethylgalantamine Glucuronide diffusion extracellular to periplasm (ODSM_GLTMN_GLCtex)
   O-Desmethylgalantamine Glucuronide [extracellular space] <=> O-Desmethylgalantamine Glucuronide [periplasm]

830. Glucuronate transport in via proton symport O-Desmethylgalantamine Glucuronide, periplasmatic (ODSM_GLTMN_GLCt2pp)
   H+ [periplasm] + O-Desmethylgalantamine Glucuronide [periplasm] => H+ [cytosol] + O-Desmethylgalantamine Glucuronide [cytosol]

831. beta-glucuronidase reaction product export O-Desmethylgalantamine, periplasmatic (ODSM_GLTMNtepp)
   O-Desmethylgalantamine [cytosol] => O-Desmethylgalantamine [periplasm]

832. O-Desmethylgalantamine diffusion extracellular to periplasm (ODSM_GLTMNtex)
   O-Desmethylgalantamine [extracellular space] <=> O-Desmethylgalantamine [periplasm]

833. Etravarine Monohydroxylated Glucuronide (M7) diffusion extracellular to periplasm (OH_ETR_GLCtex)
   Etravarine Monohydroxylated Glucuronide (M7) [extracellular space] <=> Etravarine Monohydroxylated Glucuronide (M7) [periplasm]

834. Glucuronate transport in via proton symport Etravarine Monohydroxylated Glucuronide (M7), periplasmatic (OH_ETR_GLCt2pp)
   H+ [periplasm] + Etravarine Monohydroxylated Glucuronide (M7) [periplasm] => H+ [cytosol] + Etravarine Monohydroxylated Glucuronide (M7) [cytosol]

835. beta-glucuronidase reaction product export Etravarine Monohydroxylated (M1  M2  M3), periplasmatic (OH_ETRtepp)
   Etravarine Monohydroxylated (M1, M2, M3) [cytosol] => Etravarine Monohydroxylated (M1, M2, M3) [periplasm]

836. Etravarine Monohydroxylated (M1, M2, M3) diffusion extracellular to periplasm (OH_ETRtex)
   Etravarine Monohydroxylated (M1, M2, M3) [extracellular space] <=> Etravarine Monohydroxylated (M1, M2, M3) [periplasm]

837. Phenobarbital O-Glucuronide diffusion extracellular to periplasm (OH_PBL_GLCtex)
   Phenobarbital O-Glucuronide [extracellular space] <=> Phenobarbital O-Glucuronide [periplasm]

838. Glucuronate transport in via proton symport Phenobarbital O-Glucuronide, periplasmatic (OH_PBL_GLCt2pp)
   H+ [periplasm] + Phenobarbital O-Glucuronide [periplasm] => H+ [cytosol] + Phenobarbital O-Glucuronide [cytosol]

839. beta-glucuronidase reaction product export P-Hydroxyphenobarbital, periplasmatic (OH_PBLtepp)
   P-Hydroxyphenobarbital [cytosol] => P-Hydroxyphenobarbital [periplasm]

840. P-Hydroxyphenobarbital diffusion extracellular to periplasm (OH_PBLtex)
   P-Hydroxyphenobarbital [extracellular space] <=> P-Hydroxyphenobarbital [periplasm]

841. Oxalate secretion by diffusion, periplasmatic (OXAtepp)
   oxalate(2-) [cytosol] => oxalate(2-) [periplasm]

842. oxalate(2-) diffusion extracellular to periplasm (OXAtex)
   oxalate(2-) [extracellular space] <=> oxalate(2-) [periplasm]

843. phenylacetate diffusion extracellular to periplasm (PACtex)
   phenylacetate [extracellular space] <=> phenylacetate [periplasm]

844. phenylacetate transport in via proton symporter, periplasmatic (PACt2rpp)
   H+ [periplasm] + phenylacetate [periplasm] <=> H+ [cytosol] + phenylacetate [cytosol]

845. Lead diffusion extracellular to periplasm (PBtex)
   Lead [extracellular space] <=> Lead [periplasm]

846. Lead (Pb+2) ABC transporter, periplasmatic (PBtpp)
   ATP [cytosol] + H2O [cytosol] + Lead [cytosol] => ADP [cytosol] + H+ [cytosol] + Lead [periplasm] + phosphate [cytosol]

847. p-Cresol diffusion extracellular to periplasm (PCRESOLtex)
   p-Cresol [extracellular space] <=> p-Cresol [periplasm]

848. p-cresol transport via proton symport, periplasmatic (PCRESOLt2rpp)
   H+ [periplasm] + p-Cresol [periplasm] <=> H+ [cytosol] + p-Cresol [cytosol]

849. Protoheme diffusion extracellular to periplasm (PHEMEtex)
   Protoheme [extracellular space] <=> Protoheme [periplasm]

850. Heme transport via ABC system, periplasmatic (HEMEtipp)
   ATP [cytosol] + H2O [cytosol] + Protoheme [periplasm] => ADP [cytosol] + H+ [cytosol] + Protoheme [cytosol] + phosphate [cytosol]

851. L-phenylalanine diffusion extracellular to periplasm (PHE_Ltex)
   L-phenylalanine [extracellular space] <=> L-phenylalanine [periplasm]

852. L-phenylalanine transport via proton symport, periplasmatic (PHEt2pp)
   H+ [periplasm] + L-phenylalanine [periplasm] => H+ [cytosol] + L-phenylalanine [cytosol]

853. Transport of L-Phenylalanine  via Diffusion, periplasmatic (PHEtecpp)
   L-phenylalanine [periplasm] <=> L-phenylalanine [cytosol]

854. 3-(3-Hydroxyphenyl)Propionate Glucuronide diffusion extracellular to periplasm (PHPPA_GLCtex)
   3-(3-Hydroxyphenyl)Propionate Glucuronide [extracellular space] <=> 3-(3-Hydroxyphenyl)Propionate Glucuronide [periplasm]

855. Glucuronate transport in via proton symport 3-(3-Hydroxyphenyl)Propionate Glucuronide, periplasmatic (PHPPA_GLCt2pp)
   H+ [periplasm] + 3-(3-Hydroxyphenyl)Propionate Glucuronide [periplasm] => H+ [cytosol] + 3-(3-Hydroxyphenyl)Propionate Glucuronide [cytosol]

856. beta-glucuronidase reaction product export 3-(3-hydroxyphenyl)propionate, periplasmatic (PHPPAtepp)
   p-hydroxyphenylpropionic acid [cytosol] => p-hydroxyphenylpropionic acid [periplasm]

857. p-hydroxyphenylpropionic acid diffusion extracellular to periplasm (PHPPAtex)
   p-hydroxyphenylpropionic acid [extracellular space] <=> p-hydroxyphenylpropionic acid [periplasm]

858. Phenacetin Glucuronide diffusion extracellular to periplasm (PHTN_GLCtex)
   Phenacetin Glucuronide [extracellular space] <=> Phenacetin Glucuronide [periplasm]

859. Glucuronate transport in via proton symport Phenacetin Glucuronide, periplasmatic (PHTN_GLCt2pp)
   H+ [periplasm] + Phenacetin Glucuronide [periplasm] => H+ [cytosol] + Phenacetin Glucuronide [cytosol]

860. Pimelate diffusion extracellular to periplasm (PIMEtex)
   Pimelate [extracellular space] <=> Pimelate [periplasm]

861. pimelate transport via diffusion, reversible, periplasmatic (PIMEtrpp)
   Pimelate [periplasm] <=> Pimelate [cytosol]

862. phosphate transport via ABC system, periplasmatic (PIabcpp)
   ATP [cytosol] + H2O [cytosol] + phosphate [periplasm] => ADP [cytosol] + H+ [cytosol] + 2 phosphate [cytosol]

863. PIt6b irreversible, periplasmatic (PIt6bipp)
   H+ [periplasm] + phosphate [periplasm] => H+ [cytosol] + phosphate [cytosol]

864. PIt7ir, periplasmatic (PIt7irpp)
   3 Sodium [periplasm] + phosphate [periplasm] => 3 Sodium [cytosol] + phosphate [cytosol]

865. hydrogenphosphate diffusion extracellular to periplasm (PItex)
   phosphate [extracellular space] <=> phosphate [periplasm]

866. (R)-Pantothenate diffusion extracellular to periplasm (PNTO_Rtex)
   (R)-Pantothenate [extracellular space] <=> (R)-Pantothenate [periplasm]

867. Pantothenate sodium symporter, periplasmatic (PNTOt4pp)
   Sodium [periplasm] + (R)-Pantothenate [periplasm] => Sodium [cytosol] + (R)-Pantothenate [cytosol]

868. Propionate transport via proton symport reversible, periplasmatic (PPAt2rpp)
   H+ [cytosol] + Propionate [cytosol] <=> H+ [periplasm] + Propionate [periplasm]

869. propionate diffusion extracellular to periplasm (PPAtex)
   Propionate [extracellular space] <=> Propionate [periplasm]

870. Diphosphate exporter, periplasmatic (PPItepp)
   Diphosphate [cytosol] => Diphosphate [periplasm]

871. Diphosphate diffusion extracellular to periplasm (PPItex)
   Diphosphate [extracellular space] <=> Diphosphate [periplasm]

872. Phenylpropanoate diffusion extracellular to periplasm (PPPNtex)
   Phenylpropanoate [extracellular space] <=> Phenylpropanoate [periplasm]

873. 3-phenylpropionate transport via proton symport, reversible, periplasmatic (PPPNt2rpp)
   H+ [periplasm] + Phenylpropanoate [periplasm] <=> H+ [cytosol] + Phenylpropanoate [cytosol]

874. Probenecid Acyl Beta-D-Glucuronide diffusion extracellular to periplasm (PROB_GLCtex)
   Probenecid Acyl Beta-D-Glucuronide [extracellular space] <=> Probenecid Acyl Beta-D-Glucuronide [periplasm]

875. Glucuronate transport in via proton symport Probenecid Acyl Beta-D-Glucuronide, periplasmatic (PROB_GLCt2pp)
   H+ [periplasm] + Probenecid Acyl Beta-D-Glucuronide [periplasm] => H+ [cytosol] + Probenecid Acyl Beta-D-Glucuronide [cytosol]

876. beta-glucuronidase reaction product export Probenecid, periplasmatic (PROBtepp)
   Probenecid [cytosol] => Probenecid [periplasm]

877. Probenecid diffusion extracellular to periplasm (PROBtex)
   Probenecid [extracellular space] <=> Probenecid [periplasm]

878. Prontosil Glucuronide diffusion extracellular to periplasm (PRONT_GLCtex)
   Prontosil Glucuronide [extracellular space] <=> Prontosil Glucuronide [periplasm]

879. Glucuronate transport in via proton symport Prontosil Glucuronide, periplasmatic (PRONT_GLCt2pp)
   H+ [periplasm] + Prontosil Glucuronide [periplasm] => H+ [cytosol] + Prontosil Glucuronide [cytosol]

880. beta-glucuronidase reaction product export Prontosil, periplasmatic (PRONTtepp)
   Prontosil [cytosol] => Prontosil [periplasm]

881. Prontosil diffusion extracellular to periplasm (PRONTtex)
   Prontosil [extracellular space] <=> Prontosil [periplasm]

882. Propranolol Glucuronide diffusion extracellular to periplasm (PROPL_GLCtex)
   Propranolol Glucuronide [extracellular space] <=> Propranolol Glucuronide [periplasm]

883. Glucuronate transport in via proton symport Propranolol Glucuronide, periplasmatic (PROPL_GLCt2pp)
   H+ [periplasm] + Propranolol Glucuronide [periplasm] => H+ [cytosol] + Propranolol Glucuronide [cytosol]

884. beta-glucuronidase reaction product export Propranolol, periplasmatic (PROPLtepp)
   Propranolol [cytosol] => Propranolol [periplasm]

885. Propranolol diffusion extracellular to periplasm (PROPLtex)
   Propranolol [extracellular space] <=> Propranolol [periplasm]

886. L-proline diffusion extracellular to periplasm (PRO_Ltex)
   L-proline [extracellular space] <=> L-proline [periplasm]

887. Transport of Proline via Pat4, periplasmatic (PROPAT4tepp)
   L-proline [periplasm] <=> L-proline [cytosol]

888. L-proline transport via ABC system, periplasmatic (PROabcpp)
   ATP [cytosol] + H2O [cytosol] + L-proline [periplasm] => ADP [cytosol] + H+ [cytosol] + phosphate [cytosol] + L-proline [cytosol]

889. L proline transport in via proton symport, periplasmatic (PROt2pp)
   H+ [periplasm] + L-proline [periplasm] => H+ [cytosol] + L-proline [cytosol]

890. Na+/Proline-L Symporter, periplasmatic (PROt4pp)
   Sodium [periplasm] + L-proline [periplasm] => Sodium [cytosol] + L-proline [cytosol]

891. Paroxetine Mii Glucuronide diffusion extracellular to periplasm (PRX_MII_GLCtex)
   Paroxetine Mii Glucuronide [extracellular space] <=> Paroxetine Mii Glucuronide [periplasm]

892. Glucuronate transport in via proton symport Paroxetine Mii Glucuronide, periplasmatic (PRX_MII_GLCt2pp)
   H+ [periplasm] + Paroxetine Mii Glucuronide [periplasm] => H+ [cytosol] + Paroxetine Mii Glucuronide [cytosol]

893. beta-glucuronidase reaction product export Paroxetine Mii, periplasmatic (PRX_MIItepp)
   Paroxetine Mii [cytosol] => Paroxetine Mii [periplasm]

894. Paroxetine Mii diffusion extracellular to periplasm (PRX_MIItex)
   Paroxetine Mii [extracellular space] <=> Paroxetine Mii [periplasm]

895. Paroxetine Mi Glucuronide diffusion extracellular to periplasm (PRX_MI_GLCtex)
   Paroxetine Mi Glucuronide [extracellular space] <=> Paroxetine Mi Glucuronide [periplasm]

896. Glucuronate transport in via proton symport Paroxetine Mi Glucuronide, periplasmatic (PRX_MI_GLCt2pp)
   H+ [periplasm] + Paroxetine Mi Glucuronide [periplasm] => H+ [cytosol] + Paroxetine Mi Glucuronide [cytosol]

897. beta-glucuronidase reaction product export Paroxetine Mi, periplasmatic (PRX_MItepp)
   Paroxetine Mi [cytosol] => Paroxetine Mi [periplasm]

898. Paroxetine Mi diffusion extracellular to periplasm (PRX_MItex)
   Paroxetine Mi [extracellular space] <=> Paroxetine Mi [periplasm]

899. pitavastatin-glucuronide diffusion extracellular to periplasm (PTVSTGLUCtex)
   pitavastatin-glucuronide [extracellular space] <=> pitavastatin-glucuronide [periplasm]

900. Glucuronate transport in via proton symport pitavastatin-glucuronide, periplasmatic (PTVSTGLUCt2pp)
   H+ [periplasm] + pitavastatin-glucuronide [periplasm] => H+ [cytosol] + pitavastatin-glucuronide [cytosol]

901. beta-glucuronidase reaction product export pitavastatin, periplasmatic (PTVSTtepp)
   pitavastatin [cytosol] => pitavastatin [periplasm]

902. pitavastatin diffusion extracellular to periplasm (PTVSTtex)
   pitavastatin [extracellular space] <=> pitavastatin [periplasm]

903. pravastatin glucuronide diffusion extracellular to periplasm (PVSGLUCtex)
   pravastatin glucuronide [extracellular space] <=> pravastatin glucuronide [periplasm]

904. Glucuronate transport in via proton symport pravastatin glucuronide, periplasmatic (PVSGLUCt2pp)
   H+ [periplasm] + pravastatin glucuronide [periplasm] => H+ [cytosol] + pravastatin glucuronide [cytosol]

905. beta-glucuronidase reaction product export pravastatin, periplasmatic (PVStepp)
   pravastatin [cytosol] => pravastatin [periplasm]

906. pravastatin diffusion extracellular to periplasm (PVStex)
   pravastatin [extracellular space] <=> pravastatin [periplasm]

907. Pyridoxamine diffusion extracellular to periplasm (PYDAMtex)
   Pyridoxamine [extracellular space] <=> Pyridoxamine [periplasm]

908. Pyridoxamine transport via ECF transporter, periplasmatic (PYDAMabcpp)
   ATP [cytosol] + H2O [cytosol] + Pyridoxamine [periplasm] => ADP [cytosol] + H+ [cytosol] + phosphate [cytosol] + Pyridoxamine [cytosol]

909. Pyridoxine diffusion extracellular to periplasm (PYDXNtex)
   Pyridoxine [extracellular space] <=> Pyridoxine [periplasm]

910. Pyridoxine transport via ECF transporter, periplasmatic (PYDXNabcpp)
   ATP [cytosol] + H2O [cytosol] + Pyridoxine [periplasm] => ADP [cytosol] + H+ [cytosol] + phosphate [cytosol] + Pyridoxine [cytosol]

911. Pyridoxal diffusion extracellular to periplasm (PYDXtex)
   Pyridoxal [extracellular space] <=> Pyridoxal [periplasm]

912. Pyridoxal transport via ECF transporter, periplasmatic (PYDXabcpp)
   ATP [cytosol] + H2O [cytosol] + Pyridoxal [periplasm] => ADP [cytosol] + H+ [cytosol] + phosphate [cytosol] + Pyridoxal [cytosol]

913. Lactam N-Glucuronide Of R406 diffusion extracellular to periplasm (R406_GLCtex)
   Lactam N-Glucuronide Of R406 [extracellular space] <=> Lactam N-Glucuronide Of R406 [periplasm]

914. Glucuronate transport in via proton symport Lactam N-Glucuronide Of R406, periplasmatic (R406_GLCt2pp)
   H+ [periplasm] + Lactam N-Glucuronide Of R406 [periplasm] => H+ [cytosol] + Lactam N-Glucuronide Of R406 [cytosol]

915. beta-glucuronidase reaction product export R406, periplasmatic (R406tepp)
   R406 [cytosol] => R406 [periplasm]

916. R406 diffusion extracellular to periplasm (R406tex)
   R406 [extracellular space] <=> R406 [periplasm]

917. Glucuronide R529 diffusion extracellular to periplasm (R529_GLCtex)
   Glucuronide R529 [extracellular space] <=> Glucuronide R529 [periplasm]

918. Glucuronate transport in via proton symport Glucuronide R529, periplasmatic (R529_GLCt2pp)
   H+ [periplasm] + Glucuronide R529 [periplasm] => H+ [cytosol] + Glucuronide R529 [cytosol]

919. beta-glucuronidase reaction product export R529, periplasmatic (R529tepp)
   R529 [cytosol] => R529 [periplasm]

920. R529 diffusion extracellular to periplasm (R529tex)
   R529 [extracellular space] <=> R529 [periplasm]

921. R788 (Fostamatinib) diffusion extracellular to periplasm (R788tex)
   R788 (Fostamatinib) [extracellular space] <=> R788 (Fostamatinib) [periplasm]

922. regorafenib-N-?î?Ö-glucuronide diffusion extracellular to periplasm (REGFNB_GLCtex)
   regorafenib-N-ß-glucuronide [extracellular space] <=> regorafenib-N-ß-glucuronide [periplasm]

923. Glucuronate transport in via proton symport regorafenib-glucuronide, periplasmatic (REGFNB_GLCt2pp)
   H+ [periplasm] + regorafenib-N-ß-glucuronide [periplasm] => H+ [cytosol] + regorafenib-N-ß-glucuronide [cytosol]

924. beta-glucuronidase reaction product export regorafenib, periplasmatic (REGFNBtepp)
   Regorafenib [cytosol] => Regorafenib [periplasm]

925. Regorafenib diffusion extracellular to periplasm (REGFNBtex)
   Regorafenib [extracellular space] <=> Regorafenib [periplasm]

926. Repaglinide Acyl-Beta-D-Glucuronide diffusion extracellular to periplasm (REP_GLCtex)
   Repaglinide Acyl-Beta-D-Glucuronide [extracellular space] <=> Repaglinide Acyl-Beta-D-Glucuronide [periplasm]

927. Glucuronate transport in via proton symport Repaglinide Acyl-Beta-D-Glucuronide, periplasmatic (REP_GLCt2pp)
   H+ [periplasm] + Repaglinide Acyl-Beta-D-Glucuronide [periplasm] => H+ [cytosol] + Repaglinide Acyl-Beta-D-Glucuronide [cytosol]

928. beta-glucuronidase reaction product export Repaglinide, periplasmatic (REPtepp)
   Repaglinide [cytosol] => Repaglinide [periplasm]

929. Repaglinide diffusion extracellular to periplasm (REPtex)
   Repaglinide [extracellular space] <=> Repaglinide [periplasm]

930. Riboflavin diffusion extracellular to periplasm (RIBFLVtex)
   Riboflavin [extracellular space] <=> Riboflavin [periplasm]

931. riboflavin transport in via proton symport reversible, periplasmatic (RIBFLVt2rpp)
   H+ [periplasm] + Riboflavin [periplasm] <=> H+ [cytosol] + Riboflavin [cytosol]

932. D-ribose diffusion extracellular to periplasm (RIB_Dtex)
   D-ribose [extracellular space] <=> D-ribose [periplasm]

933. D-ribose transport via ABC system, periplasmatic (RIBabcpp), EC 3.6.3.17
   ATP [cytosol] + H2O [cytosol] + D-ribose [periplasm] => ADP [cytosol] + H+ [cytosol] + phosphate [cytosol] + D-ribose [cytosol]

934. D-ribose transport out via ABC system, periplasmatic (RIBABCtepp)
   ATP [cytosol] + H2O [cytosol] + D-ribose [cytosol] => ADP [cytosol] + H+ [cytosol] + phosphate [cytosol] + D-ribose [periplasm]

935. SKF 104557 Carbamyl Glucuronide diffusion extracellular to periplasm (RPN_104557_CB_GLCtex)
   SKF 104557 Carbamyl Glucuronide [extracellular space] <=> SKF 104557 Carbamyl Glucuronide [periplasm]

936. Glucuronate transport in via proton symport SKF 104557 Carbamyl Glucuronide, periplasmatic (RPN_104557_CB_GLCt2pp)
   H+ [periplasm] + SKF 104557 Carbamyl Glucuronide [periplasm] => H+ [cytosol] + SKF 104557 Carbamyl Glucuronide [cytosol]

937. beta-glucuronidase reaction product export SKF 104557  (N-Despropyl Ropinirole), periplasmatic (RPN_104557tepp)
   SKF 104557 (N-Despropyl Ropinirole) [cytosol] => SKF 104557 (N-Despropyl Ropinirole) [periplasm]

938. SKF 104557  (N-Despropyl Ropinirole) diffusion extracellular to periplasm (RPN_104557tex)
   SKF 104557 (N-Despropyl Ropinirole) [extracellular space] <=> SKF 104557 (N-Despropyl Ropinirole) [periplasm]

939. SKF 96990 Glucuronide diffusion extracellular to periplasm (RPN_96990_GLCtex)
   SKF 96990 Glucuronide [extracellular space] <=> SKF 96990 Glucuronide [periplasm]

940. Glucuronate transport in via proton symport SKF 96990 Glucuronide, periplasmatic (RPN_96990_GLCt2pp)
   H+ [periplasm] + SKF 96990 Glucuronide [periplasm] => H+ [cytosol] + SKF 96990 Glucuronide [cytosol]

941. beta-glucuronidase reaction product export SKF 96990, periplasmatic (RPN_96990tepp)
   SKF 96990 [cytosol] => SKF 96990 [periplasm]

942. SKF 96990 diffusion extracellular to periplasm (RPN_96990tex)
   SKF 96990 [extracellular space] <=> SKF 96990 [periplasm]

943. SKF 89124 Glucuronide diffusion extracellular to periplasm (RPN_OH_GLCtex)
   SKF 89124 Glucuronide [extracellular space] <=> SKF 89124 Glucuronide [periplasm]

944. Glucuronate transport in via proton symport SKF 89124 Glucuronide, periplasmatic (RPN_OH_GLCt2pp)
   H+ [periplasm] + SKF 89124 Glucuronide [periplasm] => H+ [cytosol] + SKF 89124 Glucuronide [cytosol]

945. beta-glucuronidase reaction product export Hydroxy Ropinirole, periplasmatic (RPN_OHtepp)
   Hydroxy Ropinirole [cytosol] => Hydroxy Ropinirole [periplasm]

946. Hydroxy Ropinirole diffusion extracellular to periplasm (RPN_OHtex)
   Hydroxy Ropinirole [extracellular space] <=> Hydroxy Ropinirole [periplasm]

947. rosuvastatin-glucuronide diffusion extracellular to periplasm (RSVGLUCtex)
   rosuvastatin-glucuronide [extracellular space] <=> rosuvastatin-glucuronide [periplasm]

948. Glucuronate transport in via proton symport rosuvastatin-glucuronide, periplasmatic (RSVGLUCt2pp)
   H+ [periplasm] + rosuvastatin-glucuronide [periplasm] => H+ [cytosol] + rosuvastatin-glucuronide [cytosol]

949. beta-glucuronidase reaction product export rosuvastatin, periplasmatic (RSVtepp)
   rosuvastatin [cytosol] => rosuvastatin [periplasm]

950. rosuvastatin diffusion extracellular to periplasm (RSVtex)
   rosuvastatin [extracellular space] <=> rosuvastatin [periplasm]

951. R-6-Hydroxywarfarin Glucuronate diffusion extracellular to periplasm (R_6OH_WARF_GLCtex)
   R-6-Hydroxywarfarin Glucuronate [extracellular space] <=> R-6-Hydroxywarfarin Glucuronate [periplasm]

952. Glucuronate transport in via proton symport R-6-Hydroxywarfarin Glucuronate, periplasmatic (R_6OH_WARF_GLCt2pp)
   R-6-Hydroxywarfarin Glucuronate [periplasm] + H+ [periplasm] => R-6-Hydroxywarfarin Glucuronate [cytosol] + H+ [cytosol]

953. beta-glucuronidase reaction product export R-6-Hydroxywarfarin, periplasmatic (R_6OH_WARFtepp)
   R-6-Hydroxywarfarin [cytosol] => R-6-Hydroxywarfarin [periplasm]

954. R-6-Hydroxywarfarin diffusion extracellular to periplasm (R_6OH_WARFtex)
   R-6-Hydroxywarfarin [extracellular space] <=> R-6-Hydroxywarfarin [periplasm]

955. R-7-Hydroxy Warfarin Glucuronate diffusion extracellular to periplasm (R_7OH_WARF_GLCtex)
   R-7-Hydroxy Warfarin Glucuronate [extracellular space] <=> R-7-Hydroxy Warfarin Glucuronate [periplasm]

956. Glucuronate transport in via proton symport R-7-Hydroxy Warfarin Glucuronate, periplasmatic (R_7OH_WARF_GLCt2pp)
   R-7-Hydroxy Warfarin Glucuronate [periplasm] + H+ [periplasm] => R-7-Hydroxy Warfarin Glucuronate [cytosol] + H+ [cytosol]

957. beta-glucuronidase reaction product export R-7-Hydroxywarfarin, periplasmatic (R_7OH_WARFtepp)
   R-7-Hydroxywarfarin [cytosol] => R-7-Hydroxywarfarin [periplasm]

958. R-7-Hydroxywarfarin diffusion extracellular to periplasm (R_7OH_WARFtex)
   R-7-Hydroxywarfarin [extracellular space] <=> R-7-Hydroxywarfarin [periplasm]

959. R-8-Hydroxywarfarin Glucuronate diffusion extracellular to periplasm (R_8OH_WARF_GLCtex)
   R-8-Hydroxywarfarin Glucuronate [extracellular space] <=> R-8-Hydroxywarfarin Glucuronate [periplasm]

960. Glucuronate transport in via proton symport R-8-Hydroxywarfarin Glucuronate, periplasmatic (R_8OH_WARF_GLCt2pp)
   R-8-Hydroxywarfarin Glucuronate [periplasm] + H+ [periplasm] => R-8-Hydroxywarfarin Glucuronate [cytosol] + H+ [cytosol]

961. beta-glucuronidase reaction product export R-8-Hydroxywarfarin, periplasmatic (R_8OH_WARFtepp)
   R-8-Hydroxywarfarin [cytosol] => R-8-Hydroxywarfarin [periplasm]

962. R-8-Hydroxywarfarin diffusion extracellular to periplasm (R_8OH_WARFtex)
   R-8-Hydroxywarfarin [extracellular space] <=> R-8-Hydroxywarfarin [periplasm]

963. Salicin diffusion extracellular to periplasm (SALCNtex)
   Salicin [extracellular space] <=> Salicin [periplasm]

964. salicin transport via PEP:Pyr PTS, periplasmatic (SALCptspp)
   Phosphoenolpyruvate [cytosol] + Salicin [periplasm] => Pyruvate [cytosol] + Salicin 6-phosphate [cytosol]

965. D-glucitol diffusion extracellular to periplasm (SBT_Dtex)
   D-glucitol [extracellular space] <=> D-glucitol [periplasm]

966. D sorbitol transport via PEPPyr PTS, periplasmatic (SBTptspp)
   Phosphoenolpyruvate [cytosol] + D-glucitol [periplasm] => Pyruvate [cytosol] + D-Sorbitol 6-phosphate [cytosol]

967. beta-glucuronidase reaction product export Sb-611855 (Intermediate Of M3), periplasmatic (SB_611855tepp)
   Sb-611855 (Intermediate Of M3) [cytosol] => Sb-611855 (Intermediate Of M3) [periplasm]

968. Sb-611855 (Intermediate Of M3) diffusion extracellular to periplasm (SB_611855tex)
   Sb-611855 (Intermediate Of M3) [extracellular space] <=> Sb-611855 (Intermediate Of M3) [periplasm]

969. beta-glucuronidase reaction product export Sb_Y (Intermediate Of M4), periplasmatic (SB_Ytepp)
   Sb_Y (Intermediate Of M4) [cytosol] => Sb_Y (Intermediate Of M4) [periplasm]

970. Sb_Y (Intermediate Of M4) diffusion extracellular to periplasm (SB_Ytex)
   Sb_Y (Intermediate Of M4) [extracellular space] <=> Sb_Y (Intermediate Of M4) [periplasm]

971. SCH 488128 diffusion extracellular to periplasm (SCH_488128tex)
   SCH 488128 [extracellular space] <=> SCH 488128 [periplasm]

972. Glucuronate transport in via proton symport SCH 488128, periplasmatic (SCH_488128t2pp)
   H+ [periplasm] + SCH 488128 [periplasm] => H+ [cytosol] + SCH 488128 [cytosol]

973. SCH 57871 Glucuronide diffusion extracellular to periplasm (SCH_57871_GLCtex)
   SCH 57871 Glucuronide [extracellular space] <=> SCH 57871 Glucuronide [periplasm]

974. Glucuronate transport in via proton symport SCH 57871 Glucuronide, periplasmatic (SCH_57871_GLCt2pp)
   H+ [periplasm] + SCH 57871 Glucuronide [periplasm] => H+ [cytosol] + SCH 57871 Glucuronide [cytosol]